Core_model_1_0_0_alpha (Subasree514/Flux_Simulations): phosphatidylcholine biosynthesis II
Organism: an organism or community that the file does not name
4 reactions.

- CTP + H+ + PHOSPHORYL-CHOLINE <-> CDP-CHOLINE + PPi in the mitochondrion. 2.7.7.15-RXN_m, no gene assigned.
- 1,2-Diacyl-sn-glycerol [endoplasmic reticulum] + CDP-CHOLINE [mitochondrion] -> H+ [mitochondrion] + CMP [mitochondrion] + PHOSPHATIDYL-CHOLINE [endoplasmic reticulum]. RXN-5781:Diacylglycerol cholinephosphotransferase (EC 2.7.8.2), no gene assigned.
- S-ADENOSYLMETHIONINE + N-methylethanolamine phosphate -> N-dimethylethanolamine phosphate + ADENOSYL-HOMO-CYS + H+ in the cytoplasm. RXN-5642:NIL (EC 2.1.1.103), no gene assigned.
- N-dimethylethanolamine phosphate + S-ADENOSYLMETHIONINE -> PHOSPHORYL-CHOLINE + ADENOSYL-HOMO-CYS + H+ in the cytoplasm. RXN-5643:NIL (EC 2.1.1.103), no gene assigned.